# Fatty acid biosynthesis - Paenibacillus sp. E222
KEGG pathway pezz00061
Organism: Paenibacillus sp. E222 (Prokaryotes > Bacteria > Bacilli > Paenibacillus)
Derived from the reference map by orthology, which does not show that the pathway is active here.
Class: Metabolism > Lipid metabolism

Fatty acid biosynthesis, elongation (module M00083, complete in this genome)
Step 1: Acetyl-[acyl-carrier protein] + Malonyl-[acyl-carrier protein] => Acetoacetyl-[acp]. Acetyl-[acyl-carrier protein] + Malonyl-[acyl-carrier protein] <=> Acetoacetyl-[acp] + CO2 + Acyl-carrier protein (R04355, EC 2.3.1.179). Catalysed by 3-oxoacyl-[acyl-carrier-protein] synthase II: fabF (HW560_00645), fabF (HW560_27160).
Step 2: Acetoacetyl-[acp] <=> (3R)-3-Hydroxybutanoyl-[acyl-carrier protein]. (3R)-3-Hydroxybutanoyl-[acyl-carrier protein] + NADP+ <=> Acetoacetyl-[acp] + NADPH + H+ (R04533, EC 1.1.1.100). Catalysed by 3-oxoacyl-[acyl-carrier protein] reductase: HW560_06070, HW560_08150, HW560_11045, HW560_22435, HW560_26635, fabG (HW560_27170), HW560_33050.
Step 3: (3R)-3-Hydroxybutanoyl-[acyl-carrier protein] <=> But-2-enoyl-[acyl-carrier protein]. (3R)-3-Hydroxybutanoyl-[acyl-carrier protein] <=> But-2-enoyl-[acyl-carrier protein] + H2O (R04428, EC 4.2.1.59). Catalysed by 3-hydroxyacyl-[acyl-carrier-protein] dehydratase: fabZ (HW560_08595), HW560_30615.
Step 4: But-2-enoyl-[acyl-carrier protein] <=> Butyryl-[acp]. Butyryl-[acp] + NAD+ <=> But-2-enoyl-[acyl-carrier protein] + NADH + H+ (R04429, EC 1.3.1.9). Catalysed by enoyl-[acyl-carrier protein] reductase / trans-2-enoyl-CoA reductase (NAD+): HW560_12915; enoyl-[acyl-carrier protein] reductase II: HW560_22065.
Step 5: Butyryl-[acp] + Malonyl-[acyl-carrier protein] => 3-Oxohexanoyl-[acp]. Butyryl-[acp] + Malonyl-[acyl-carrier protein] <=> 3-Oxohexanoyl-[acp] + CO2 + Acyl-carrier protein (R04952, EC 2.3.1.179). Catalysed by 3-oxoacyl-[acyl-carrier-protein] synthase II: fabF.
Step 6: 3-Oxohexanoyl-[acp] <=> (3R)-3-Hydroxyhexanoyl-[acyl-carrier protein]. (3R)-3-Hydroxyhexanoyl-[acyl-carrier protein] + NADP+ <=> 3-Oxohexanoyl-[acp] + NADPH + H+ (R04953, EC 1.1.1.100). Catalysed by 3-oxoacyl-[acyl-carrier protein] reductase: HW560_06070, HW560_08150, HW560_11045, HW560_22435, HW560_26635, fabG, HW560_33050.
Step 7: (3R)-3-Hydroxyhexanoyl-[acyl-carrier protein] <=> trans-Hex-2-enoyl-[acp]. (3R)-3-Hydroxyhexanoyl-[acyl-carrier protein] <=> trans-Hex-2-enoyl-[acp] + H2O (R04954, EC 4.2.1.59). Catalysed by 3-hydroxyacyl-[acyl-carrier-protein] dehydratase: fabZ, HW560_30615.
Step 8: trans-Hex-2-enoyl-[acp] <=> Hexanoyl-[acp]. Hexanoyl-[acp] + NAD+ <=> trans-Hex-2-enoyl-[acp] + NADH + H+ (R04955, EC 1.3.1.9). Catalysed by enoyl-[acyl-carrier protein] reductase / trans-2-enoyl-CoA reductase (NAD+): HW560_12915; enoyl-[acyl-carrier protein] reductase II: HW560_22065.
Step 9: Hexanoyl-[acp] + Malonyl-[acyl-carrier protein] => 3-Oxooctanoyl-[acp]. Hexanoyl-[acp] + Malonyl-[acyl-carrier protein] <=> 3-Oxooctanoyl-[acp] + CO2 + Acyl-carrier protein (R04957, EC 2.3.1.179). Catalysed by 3-oxoacyl-[acyl-carrier-protein] synthase II: fabF.
Step 10: 3-Oxooctanoyl-[acp] <=> (3R)-3-Hydroxyoctanoyl-[acyl-carrier protein]. (3R)-3-Hydroxyoctanoyl-[acyl-carrier protein] + NADP+ <=> 3-Oxooctanoyl-[acp] + NADPH + H+ (R04536, EC 1.1.1.100). Catalysed by 3-oxoacyl-[acyl-carrier protein] reductase: HW560_06070, HW560_08150, HW560_11045, HW560_22435, HW560_26635, fabG, HW560_33050.
Step 11: (3R)-3-Hydroxyoctanoyl-[acyl-carrier protein] <=> trans-Oct-2-enoyl-[acp]. (3R)-3-Hydroxyoctanoyl-[acyl-carrier protein] <=> trans-Oct-2-enoyl-[acp] + H2O (R04537, EC 4.2.1.59). Catalysed by 3-hydroxyacyl-[acyl-carrier-protein] dehydratase: fabZ, HW560_30615.
Step 12: trans-Oct-2-enoyl-[acp] <=> Octanoyl-[acp]. Octanoyl-[acp] + NAD+ <=> trans-Oct-2-enoyl-[acp] + NADH + H+ (R04958, EC 1.3.1.9). Catalysed by enoyl-[acyl-carrier protein] reductase / trans-2-enoyl-CoA reductase (NAD+): HW560_12915; enoyl-[acyl-carrier protein] reductase II: HW560_22065.
Step 13: Octanoyl-[acp] + Malonyl-[acyl-carrier protein] => 3-Oxodecanoyl-[acp]. Octanoyl-[acp] + Malonyl-[acyl-carrier protein] <=> 3-Oxodecanoyl-[acp] + CO2 + Acyl-carrier protein (R04960, EC 2.3.1.179). Catalysed by 3-oxoacyl-[acyl-carrier-protein] synthase II: fabF.
Step 14: 3-Oxodecanoyl-[acp] <=> (3R)-3-Hydroxydecanoyl-[acyl-carrier protein]. (3R)-3-Hydroxydecanoyl-[acyl-carrier protein] + NADP+ <=> 3-Oxodecanoyl-[acp] + NADPH (R04534, EC 1.1.1.100). Catalysed by 3-oxoacyl-[acyl-carrier protein] reductase: HW560_06070, HW560_08150, HW560_11045, HW560_22435, HW560_26635, fabG, HW560_33050.
Step 15: (3R)-3-Hydroxydecanoyl-[acyl-carrier protein] <=> trans-Dec-2-enoyl-[acp]. (3R)-3-Hydroxydecanoyl-[acyl-carrier protein] <=> trans-Dec-2-enoyl-[acp] + H2O (R04535, EC 4.2.1.59). Catalysed by 3-hydroxyacyl-[acyl-carrier-protein] dehydratase: fabZ, HW560_30615.
Step 16: trans-Dec-2-enoyl-[acp] <=> Decanoyl-[acp]. Decanoyl-[acp] + NAD+ <=> trans-Dec-2-enoyl-[acp] + NADH + H+ (R04961, EC 1.3.1.9). Catalysed by enoyl-[acyl-carrier protein] reductase / trans-2-enoyl-CoA reductase (NAD+): HW560_12915; enoyl-[acyl-carrier protein] reductase II: HW560_22065.
Step 17: Decanoyl-[acp] + Malonyl-[acyl-carrier protein] => 3-Oxododecanoyl-[acp]. Decanoyl-[acp] + Malonyl-[acyl-carrier protein] <=> 3-Oxododecanoyl-[acp] + CO2 + Acyl-carrier protein (R04963, EC 2.3.1.179). Catalysed by 3-oxoacyl-[acyl-carrier-protein] synthase II: fabF.
Step 18: 3-Oxododecanoyl-[acp] <=> (3R)-3-Hydroxydodecanoyl-[acyl-carrier protein]. (3R)-3-Hydroxydodecanoyl-[acyl-carrier protein] + NADP+ <=> 3-Oxododecanoyl-[acp] + NADPH + H+ (R04964, EC 1.1.1.100). Catalysed by 3-oxoacyl-[acyl-carrier protein] reductase: HW560_06070, HW560_08150, HW560_11045, HW560_22435, HW560_26635, fabG, HW560_33050.
Step 19: (3R)-3-Hydroxydodecanoyl-[acyl-carrier protein] <=> trans-Dodec-2-enoyl-[acp]. (3R)-3-Hydroxydodecanoyl-[acyl-carrier protein] <=> trans-Dodec-2-enoyl-[acp] + H2O (R04965, EC 4.2.1.59). Catalysed by 3-hydroxyacyl-[acyl-carrier-protein] dehydratase: fabZ, HW560_30615.
Step 20: trans-Dodec-2-enoyl-[acp] <=> Dodecanoyl-[acyl-carrier protein]. Dodecanoyl-[acyl-carrier protein] + NAD+ <=> trans-Dodec-2-enoyl-[acp] + NADH + H+ (R04724, EC 1.3.1.9). Catalysed by enoyl-[acyl-carrier protein] reductase / trans-2-enoyl-CoA reductase (NAD+): HW560_12915; enoyl-[acyl-carrier protein] reductase II: HW560_22065.
Step 21: Dodecanoyl-[acyl-carrier protein] + Malonyl-[acyl-carrier protein] => 3-Oxotetradecanoyl-[acp]. Dodecanoyl-[acyl-carrier protein] + Malonyl-[acyl-carrier protein] <=> 3-Oxotetradecanoyl-[acp] + CO2 + Acyl-carrier protein (R04726, EC 2.3.1.179). Catalysed by 3-oxoacyl-[acyl-carrier-protein] synthase II: fabF.
Step 22: 3-Oxotetradecanoyl-[acp] <=> (3R)-3-Hydroxytetradecanoyl-[acyl-carrier protein]. (3R)-3-Hydroxytetradecanoyl-[acyl-carrier protein] + NADP+ <=> 3-Oxotetradecanoyl-[acp] + NADPH + H+ (R04566, EC 1.1.1.100). Catalysed by 3-oxoacyl-[acyl-carrier protein] reductase: HW560_06070, HW560_08150, HW560_11045, HW560_22435, HW560_26635, fabG, HW560_33050.
Step 23: (3R)-3-Hydroxytetradecanoyl-[acyl-carrier protein] <=> trans-Tetradec-2-enoyl-[acp]. (3R)-3-Hydroxytetradecanoyl-[acyl-carrier protein] <=> trans-Tetradec-2-enoyl-[acp] + H2O (R04568, EC 4.2.1.59). Catalysed by 3-hydroxyacyl-[acyl-carrier-protein] dehydratase: fabZ, HW560_30615.
Step 24: trans-Tetradec-2-enoyl-[acp] <=> Tetradecanoyl-[acp]. Tetradecanoyl-[acp] + NAD+ <=> trans-Tetradec-2-enoyl-[acp] + NADH + H+ (R04966, EC 1.3.1.9). Catalysed by enoyl-[acyl-carrier protein] reductase / trans-2-enoyl-CoA reductase (NAD+): HW560_12915; enoyl-[acyl-carrier protein] reductase II: HW560_22065.
Step 25: Tetradecanoyl-[acp] + Malonyl-[acyl-carrier protein] => 3-Oxohexadecanoyl-[acp]. Tetradecanoyl-[acp] + Malonyl-[acyl-carrier protein] <=> 3-Oxohexadecanoyl-[acp] + CO2 + Acyl-carrier protein (R04968, EC 2.3.1.179). Catalysed by 3-oxoacyl-[acyl-carrier-protein] synthase II: fabF.
Step 26: 3-Oxohexadecanoyl-[acp] <=> (3R)-3-Hydroxypalmitoyl-[acyl-carrier protein]. (3R)-3-Hydroxypalmitoyl-[acyl-carrier protein] + NADP+ <=> 3-Oxohexadecanoyl-[acp] + NADPH + H+ (R04543, EC 1.1.1.100). Catalysed by 3-oxoacyl-[acyl-carrier protein] reductase: HW560_06070, HW560_08150, HW560_11045, HW560_22435, HW560_26635, fabG, HW560_33050.
Step 27: (3R)-3-Hydroxypalmitoyl-[acyl-carrier protein] <=> trans-Hexadec-2-enoyl-[acp]. (3R)-3-Hydroxypalmitoyl-[acyl-carrier protein] <=> trans-Hexadec-2-enoyl-[acp] + H2O (R04544, EC 4.2.1.59). Catalysed by 3-hydroxyacyl-[acyl-carrier-protein] dehydratase: fabZ, HW560_30615.
Step 28: trans-Hexadec-2-enoyl-[acp] <=> Hexadecanoyl-[acp]. Hexadecanoyl-[acp] + NAD+ <=> trans-Hexadec-2-enoyl-[acp] + NADH + H+ (R04969, EC 1.3.1.9). Catalysed by enoyl-[acyl-carrier protein] reductase / trans-2-enoyl-CoA reductase (NAD+): HW560_12915; enoyl-[acyl-carrier protein] reductase II: HW560_22065.

Fatty acid biosynthesis, initiation (module M00082, complete in this genome)
Step 1: Acetyl-CoA <=> Malonyl-CoA. ATP + Acetyl-CoA + HCO3- <=> ADP + Orthophosphate + Malonyl-CoA (R00742, EC 6.4.1.2). Catalysed by acetyl-CoA carboxylase, biotin carboxylase subunit: accC (HW560_16895); acetyl-CoA carboxylase carboxyl transferase subunit alpha: HW560_28610; acetyl-CoA carboxylase carboxyl transferase subunit beta: HW560_28615; acetyl-CoA carboxylase biotin carboxyl carrier protein: accB (HW560_16890).
Step 2: Malonyl-CoA => Malonyl-[acyl-carrier protein]. Malonyl-CoA + Acyl-carrier protein <=> CoA + Malonyl-[acyl-carrier protein] (R01626, EC 2.3.1.39). Catalysed by [acyl-carrier-protein] S-malonyltransferase: fabD (HW560_27175).
Step 3: From the substrate of step 1: Acetyl-CoA => Acetyl-[acyl-carrier protein]. Reaction R01624. No gene is listed for this step.
Step 4: Acetyl-[acyl-carrier protein] + Malonyl-[acyl-carrier protein] => Acetoacetyl-[acp]. Reaction R04355 (fabF), as in step 1 of module M00083.
Alternative to steps 3-4: Acetyl-CoA + Malonyl-[acyl-carrier protein] => Acetoacetyl-[acp]. Acetyl-CoA + Malonyl-[acyl-carrier protein] <=> Acetoacetyl-[acp] + CoA + CO2 (R10707, EC 2.3.1.180). Catalysed by 3-oxoacyl-[acyl-carrier-protein] synthase III: HW560_01675, HW560_27180, HW560_28720, HW560_29620.

Further reactions
Hexadecanoic acid => Palmitoyl-CoA. ATP + Hexadecanoic acid + CoA <=> AMP + Palmitoyl-CoA + Diphosphate (R01280, EC 6.2.1.3). Catalysed by long-chain-fatty-acid---CoA ligase: HW560_01310.
Acyl-[acyl-carrier protein] + Malonyl-[acyl-carrier protein] => 3-Oxoacyl-[acyl-carrier protein]. Acyl-[acyl-carrier protein] + Malonyl-[acyl-carrier protein] <=> 3-Oxoacyl-[acyl-carrier protein] + CO2 + Acyl-carrier protein (R02768, EC 2.3.1.179). Catalysed by 3-oxoacyl-[acyl-carrier-protein] synthase II: fabF.
3-Oxoacyl-[acyl-carrier protein] <=> (3R)-3-Hydroxyacyl-[acyl-carrier protein]. (3R)-3-Hydroxyacyl-[acyl-carrier protein] + NADP+ <=> 3-Oxoacyl-[acyl-carrier protein] + NADPH + H+ (R02767, EC 1.1.1.100). Catalysed by 3-oxoacyl-[acyl-carrier protein] reductase: HW560_06070, HW560_08150, HW560_11045, HW560_22435, HW560_26635, fabG, HW560_33050.
(3R)-3-Hydroxyacyl-[acyl-carrier protein] <=> trans-2,3-Dehydroacyl-[acyl-carrier protein]. (3R)-3-Hydroxyacyl-[acyl-carrier protein] <=> trans-2,3-Dehydroacyl-[acyl-carrier protein] + H2O (R10208, EC 4.2.1.59). Catalysed by 3-hydroxyacyl-[acyl-carrier-protein] dehydratase: fabZ, HW560_30615.
trans-2,3-Dehydroacyl-[acyl-carrier protein] <=> Acyl-[acyl-carrier protein]. Acyl-[acyl-carrier protein] + NAD+ <=> trans-2,3-Dehydroacyl-[acyl-carrier protein] + NADH + H+ (R01403, EC 1.3.1.9). Catalysed by enoyl-[acyl-carrier protein] reductase / trans-2-enoyl-CoA reductase (NAD+): HW560_12915; enoyl-[acyl-carrier protein] reductase II: HW560_22065.
Hexadecanoyl-[acp] + Malonyl-[acyl-carrier protein] => 3-Oxostearoyl-[acp]. Hexadecanoyl-[acp] + Malonyl-[acyl-carrier protein] <=> 3-Oxostearoyl-[acp] + Acyl-carrier protein + CO2 (R07762, EC 2.3.1.179). Catalysed by 3-oxoacyl-[acyl-carrier-protein] synthase II: fabF.
3-Oxostearoyl-[acp] <=> (3R)-3-Hydroxyoctadecanoyl-[acyl-carrier protein]. 3-Oxostearoyl-[acp] + NADPH + H+ <=> (3R)-3-Hydroxyoctadecanoyl-[acyl-carrier protein] + NADP+ (R07763, EC 1.1.1.100). Catalysed by 3-oxoacyl-[acyl-carrier protein] reductase: HW560_06070, HW560_08150, HW560_11045, HW560_22435, HW560_26635, fabG, HW560_33050.
(3R)-3-Hydroxyoctadecanoyl-[acyl-carrier protein] <=> (2E)-Octadecenoyl-[acp]. (3R)-3-Hydroxyoctadecanoyl-[acyl-carrier protein] <=> (2E)-Octadecenoyl-[acp] + H2O (R07764, EC 2.3.1.-, 4.2.1.-). Catalysed by 3-hydroxyacyl-[acyl-carrier-protein] dehydratase: fabZ, HW560_30615.
(2E)-Octadecenoyl-[acp] <=> Octadecanoyl-[acyl-carrier protein]. (2E)-Octadecenoyl-[acp] + NADH + H+ <=> Octadecanoyl-[acyl-carrier protein] + NAD+ (R07765, EC 1.3.1.9). Catalysed by enoyl-[acyl-carrier protein] reductase II: HW560_22065.
Long-chain fatty acid => Long-chain acyl-CoA. ATP + Long-chain fatty acid + CoA <=> AMP + Diphosphate + Long-chain acyl-CoA (R00390, EC 6.2.1.3). Catalysed by long-chain-fatty-acid---CoA ligase: HW560_01310.

Other genes on the map
HW560_01315: acyl carrier protein [K02078]
acpP (HW560_27165): (GenBank) acyl carrier protein [K02078]

Modules complete in this genome
beta-Oxidation, acyl-CoA synthesis (M00086)
Fatty acid biosynthesis, initiation (M00082)
Fatty acid biosynthesis, elongation (M00083)
